One subsystem of SRR9220408.asm1 (Gibbons-Lab/2021_microbiome_course_data), a genome-scale metabolic model of an organism or community that the file does not name: 6 reactions and 3 genes.
The model file names no subsystems; reactions are grouped by the subsystem or pathway that their identifiers have in BiGG, VMH, KEGG or MetaCyc, so a group may be only a fragment of its pathway.

- Allantoin + H2O => Allantoate + H+ in the cytosol. Allantoinase (EC 3.5.2.5), no gene assigned.
- CO2 + H2O <=> Carbonic acid in the cytosol. Carboxylic acid dissociation, encoded by k141_68_33.
- 2 H+ [periplasm] + Nitrite [periplasm] + 3 Ubiquinol-8 [cytosol] => 2 H2O [periplasm] + Ammonium [periplasm] + 3 Ubiquinone-8 [cytosol]. Nitrite Reductase (Ubiquinole-8, periplasm), no gene assigned.
- H2O + 2 H+ + (-)-Ureidoglycolate => CO2 + Glyoxylate + 2 Ammonium in the cytosol. Ureidoglycolate hydrolase (EC 3.5.1.116, 3.5.3.19), no gene assigned.
- L-Glutamate + H2O + NAD+ <=> 2-Oxoglutarate + 2 H+ + NADH + Ammonia in the cytosol. Glutamate dehydrogenase (NAD) (EC 1.4.1.2, 1.4.1.3, 1.4.1.4), encoded by k141_68_19.
- 2-Oxoglutarate + 2 Reduced ferredoxin + L-Glutamine + 2 H+ => 2 Oxidized ferredoxin + 2 L-Glutamate in the cytosol. L-glutamate ferredoxin oxidoreductase (EC 1.4.7.1), encoded by k141_64_23.

Subsystem: Nitrogen metabolism